Metabolic pathways - Acidianus sulfidivorans (part 3 of 3)
KEGG pathway asul01100
Organism: Acidianus sulfidivorans (Prokaryotes > Archaea > Thermoproteota > Acidianus)
Derived from the reference map by orthology, which does not show that the pathway is active here.
Only part of this genome's gene assignments is listed here.

[Further reactions]
* Phosphoenolpyruvate + D-Erythrose 4-phosphate <=> 2-Dehydro-3-deoxy-D-arabino-heptonate 7-phosphate. Phosphoenolpyruvate + D-Erythrose 4-phosphate + H2O <=> 2-Dehydro-3-deoxy-D-arabino-heptonate 7-phosphate + Orthophosphate (R01826, EC 2.5.1.54). Catalysed by 3-deoxy-7-phosphoheptulonate synthase: aroF (DFR86_08860).
* 5-O-(1-Carboxyvinyl)-3-phosphoshikimate <=> Chorismate. 5-O-(1-Carboxyvinyl)-3-phosphoshikimate <=> Chorismate + Orthophosphate (R01714, EC 4.2.3.5). Catalysed by chorismate synthase: aroC (DFR86_08845).
* Acetate <=> Acetyl-CoA. ATP + Acetate + CoA <=> AMP + Diphosphate + Acetyl-CoA (R00235, EC 6.2.1.1). Catalysed by acetyl-CoA synthetase: DFR86_00565, DFR86_01030, DFR86_01060, acs (DFR86_04390), acs (DFR86_07800), DFR86_10435.
* D-Galactonate <=> 2-Dehydro-3-deoxy-D-galactonate. D-Galactonate <=> 2-Dehydro-3-deoxy-D-galactonate + H2O (R03033, EC 4.2.1.6). Catalysed by galactonate dehydratase: dgoD (DFR86_04420).
* 5,6-Dihydrouracil <=> 3-Ureidopropionate. 5,6-Dihydrouracil + H2O <=> 3-Ureidopropionate (R02269, EC 3.5.2.2). Catalysed by dihydropyrimidinase: DFR86_04255.
* (R)-5,6-Dihydrothymine <=> (R)-3-Ureidoisobutyrate. (R)-5,6-Dihydrothymine + H2O <=> (R)-3-Ureidoisobutyrate (R03055, EC 3.5.2.2). Catalysed by dihydropyrimidinase: DFR86_04255.
* Carbamoyl phosphate <=> N-Carbamoyl-L-aspartate. Carbamoyl phosphate + L-Aspartate <=> Orthophosphate + N-Carbamoyl-L-aspartate (R01397, EC 2.1.3.2). Catalysed by aspartate carbamoyltransferase catalytic subunit: pyrB (DFR86_08415).
* Maleic acid <=> Fumarate (R01087, EC 5.2.1.1). Catalysed by maleate isomerase: DFR86_01560.
* 7,8-Dihydroneopterin 3'-triphosphate <=> 6-Pyruvoyltetrahydropterin. 7,8-Dihydroneopterin 3'-triphosphate <=> 6-Pyruvoyltetrahydropterin + Triphosphate (R04286, EC 4.2.3.12). Catalysed by 6-pyruvoyltetrahydropterin/6-carboxytetrahydropterin synthase: DFR86_03070.
* dUMP <=> dTMP. 5,10-Methylenetetrahydrofolate + dUMP + NADPH + H+ <=> Tetrahydrofolate + dTMP + NADP+ (R06613, EC 2.1.1.148). Catalysed by thymidylate synthase (FAD): DFR86_08765.
* dTMP <=> dTDP. ATP + dTMP <=> ADP + dTDP (R02094, EC 2.7.4.9). Catalysed by dTMP kinase: DFR86_04985.
* (2R)-3-Sulfolactate <=> 3-Sulfopyruvate. (2R)-3-Sulfolactate + NAD+ <=> 3-Sulfopyruvate + NADH + H+ (R07136, EC 1.1.1.337, 1.1.1.37). Catalysed by malate dehydrogenase: DFR86_01330; L-2-hydroxycarboxylate dehydrogenase (NAD+): DFR86_07970.
* L-2-Aminoadipate <=> LysW-gamma-L-alpha-aminoadipate. L-2-Aminoadipate + alpha-Aminoadipate carrier protein LysW + ATP <=> LysW-gamma-L-alpha-aminoadipate + ADP + Orthophosphate (R09775, EC 6.3.2.43). Catalysed by [lysine-biosynthesis-protein LysW]---L-2-aminoadipate ligase: lysX (DFR86_07300).
* D-Glyceraldehyde <=> D-Glycerate. D-Glyceraldehyde + H2O + Acceptor <=> D-Glycerate + Reduced acceptor (R10324, EC 1.2.99.8). Catalysed by glyceraldehyde dehydrogenase medium subunit: DFR86_11150.
* L-Tyrosine <=> 3-(4-Hydroxyphenyl)pyruvate. L-Tyrosine + 2-Oxoglutarate <=> 3-(4-Hydroxyphenyl)pyruvate + L-Glutamate (R00734, EC 2.6.1.1, 2.6.1.9). Catalysed by aspartate aminotransferase: DFR86_09510; histidinol-phosphate aminotransferase: hisC.
* O-Phospho-L-homoserine <=> L-Threonine. O-Phospho-L-homoserine + H2O <=> L-Threonine + Orthophosphate (R01466, EC 4.2.3.1). Catalysed by threonine synthase: DFR86_09585.
* L-Glutamate <=> LysW-L-glutamate. L-Glutamate + alpha-Aminoadipate carrier protein LysW + ATP <=> LysW-L-glutamate + ADP + Orthophosphate (R10929, EC 6.3.2.60). Catalysed by glutamate---[amino group carrier protein] ligase: lysX (DFR86_08280).
* AMP <=> ADP. ATP + AMP <=> 2 ADP (R00127, EC 2.7.4.3). Catalysed by adenylate kinase: DFR86_06890; adenylate kinase: DFR86_07700.
* Xanthosine 5'-phosphate <=> GMP. ATP + Xanthosine 5'-phosphate + Ammonia <=> AMP + Diphosphate + GMP (R01230, EC 6.3.5.2). Catalysed by GMP synthase (glutamine-hydrolysing): DFR86_01710, DFR86_08110.
* Xanthosine 5'-phosphate <=> GMP. ATP + Xanthosine 5'-phosphate + L-Glutamine + H2O <=> AMP + Diphosphate + GMP + L-Glutamate (R01231, EC 6.3.5.2). Catalysed by GMP synthase (glutamine-hydrolysing): DFR86_01710, DFR86_08110.
* 1D-myo-Inositol 3-phosphate <=> myo-Inositol. 1D-myo-Inositol 3-phosphate + H2O <=> myo-Inositol + Orthophosphate (R01187, EC 3.1.3.25). Catalysed by myo-inositol-1(or 4)-monophosphatase: DFR86_03050.
* D-erythro-3-Methylmalate <=> 2-Oxobutanoate. 2-Oxobutanoate + CO2 + NADH + H+ <=> D-erythro-3-Methylmalate + NAD+ (R00994, EC 1.1.1.85). Catalysed by 3-isopropylmalate dehydrogenase: DFR86_06755.
* D-Galactose <=> alpha-D-Galactose (R10619, EC 5.1.3.3). Catalysed by aldose 1-epimerase: DFR86_10600.
* 3-Phospho-D-glycerate <=> 3-Phosphonooxypyruvate. 3-Phospho-D-glycerate + NAD+ <=> 3-Phosphonooxypyruvate + NADH + H+ (R01513, EC 1.1.1.95). Catalysed by D-3-phosphoglycerate dehydrogenase / 2-oxoglutarate reductase: DFR86_09465.
* Phenylpyruvate <=> L-Phenylalanine. L-Phenylalanine + 2-Oxoglutarate <=> Phenylpyruvate + L-Glutamate (R00694, EC 2.6.1.1, 2.6.1.9). Catalysed by aspartate aminotransferase: DFR86_09510; histidinol-phosphate aminotransferase: hisC.
* 4-Aminobutanoate <=> Succinate semialdehyde. 4-Aminobutanoate + 2-Oxoglutarate <=> Succinate semialdehyde + L-Glutamate (R01648, EC 2.6.1.19). Catalysed by 4-aminobutyrate aminotransferase: DFR86_11365.
* alpha-D-Glucose 6-phosphate <=> D-Glucose 1-phosphate. D-Glucose 1-phosphate <=> alpha-D-Glucose 6-phosphate (R00959, EC 5.4.2.2). Catalysed by phosphomannomutase / phosphoglucomutase: glmM.
* 12,18-Didecarboxysiroheme <=> Fe-coproporphyrin III (R12001). Catalysed by Fe-coproporphyrin III synthase: DFR86_11230.
* UDP-glucose <=> UDP-6-sulfoquinovose. UDP-glucose + Sulfite <=> UDP-6-sulfoquinovose + H2O (R05775, EC 3.13.1.1). Catalysed by UDP-sulfoquinovose synthase: DFR86_08145.
* D-Glucose 1-phosphate <=> D-Glucose 6-phosphate (R08639, EC 5.4.2.2). Catalysed by phosphomannomutase / phosphoglucomutase: glmM.
* Ubiquinone + NADH + H+ => Ubiquinol + NAD+. Ubiquinone + NADH + H+ + 4 H+ <=> Ubiquinol + NAD+ + 4 H+ (R11945, EC 7.1.1.2). Catalysed by NADH-quinone oxidoreductase subunit A: DFR86_08760; NADH-quinone oxidoreductase subunit B: DFR86_05455; NADH-quinone oxidoreductase subunit H: nuoH (DFR86_08745); NADH-quinone oxidoreductase subunit I: nuoI (DFR86_08740); NADH-quinone oxidoreductase subunit K: nuoK (DFR86_08730); NADH-quinone oxidoreductase subunit N: nuoN (DFR86_08720).
* D-Ribose 5-phosphate <=> 5-Phospho-alpha-D-ribose 1-diphosphate. ATP + D-Ribose 5-phosphate <=> AMP + 5-Phospho-alpha-D-ribose 1-diphosphate (R01049, EC 2.7.6.1). Catalysed by ribose-phosphate pyrophosphokinase: prs (DFR86_09000).
* (Glc)3 (GlcNAc)2 (Man)9 (PP-Dol)1 + Protein asparagine <=> Dolichyl diphosphate + (Glc)3 (GlcNAc)2 (Man)9 (Asn)1. Protein asparagine + G00008 <=> Dolichyl diphosphate + G00009 (R05976, EC 2.4.99.18). Catalysed by dolichyl-diphosphooligosaccharide---protein glycosyltransferase: DFR86_08955.
* D-Ribose 5-phosphate + D-Glyceraldehyde 3-phosphate + L-Glutamine <=> Pyridoxal phosphate. D-Ribose 5-phosphate + D-Glyceraldehyde 3-phosphate + L-Glutamine <=> Pyridoxal phosphate + L-Glutamate + 3 H2O + Orthophosphate (R10089, EC 4.3.3.6). Catalysed by pyridoxal 5'-phosphate synthase pdxS subunit: pdxS (DFR86_08620); pyridoxal 5'-phosphate synthase pdxT subunit: pdxT (DFR86_08615).
* Sulfur <=> Hydrogen sulfide. Sulfur + Reduced acceptor <=> Hydrogen sulfide + Acceptor (R03533). Catalysed by sulfur reductase membrane anchor: DFR86_04060.
* 2-Oxoadipate <=> Glutaryl-CoA. 2-Oxoadipate + CoA + NAD+ <=> Glutaryl-CoA + CO2 + NADH + H+ (R01933, EC 1.2.1.-). Catalysed by dihydrolipoyl dehydrogenase: DFR86_01885, DFR86_05440, DFR86_08380, DFR86_10740.
* 3-Oxostearoyl-[acp] <=> (3R)-3-Hydroxyoctadecanoyl-[acyl-carrier protein]. 3-Oxostearoyl-[acp] + NADPH + H+ <=> (3R)-3-Hydroxyoctadecanoyl-[acyl-carrier protein] + NADP+ (R07763, EC 1.1.1.100). Catalysed by 3-oxoacyl-[acyl-carrier protein] reductase: DFR86_09905.
* Octanoic acid <=> [Lipoyl-carrier protein E2]-N6-octanoyl-L-lysine. ATP + Octanoic acid + Lipoyl-carrier protein E2 <=> [Lipoyl-carrier protein E2]-N6-octanoyl-L-lysine + AMP + Diphosphate (R12429, EC 6.3.1.20). Catalysed by lipoate---protein ligase: DFR86_01115, DFR86_10835.
* 3-Oxopropanoate <=> beta-Alanine. beta-Alanine + 2-Oxoglutarate <=> 3-Oxopropanoate + L-Glutamate (R00908, EC 2.6.1.19, 2.6.1.55). Catalysed by 4-aminobutyrate aminotransferase: DFR86_11365; taurine---2-oxoglutarate transaminase: DFR86_04360.
* L-Glutamate <=> L-Glutamine. L-Glutamine + H2O <=> L-Glutamate + Ammonia (R00256, EC 3.5.1.2, 6.3.5.5). Catalysed by carbamoyl-phosphate synthase large subunit: carB; carbamoyl-phosphate synthase small subunit: carA; phosphoribosylformylglycinamidine synthase subunit PurQ / glutaminase: purQ.
* (4R)-4-Hydroxy-2-oxoglutarate <=> L-erythro-4-Hydroxyglutamate. L-erythro-4-Hydroxyglutamate + 2-Oxoglutarate <=> (4R)-4-Hydroxy-2-oxoglutarate + L-Glutamate (R05052, EC 2.6.1.1). Catalysed by aspartate aminotransferase: DFR86_09510.
* Glyoxylate <=> Glycolate. Glycolate + Acceptor <=> Glyoxylate + Reduced acceptor (R00476, EC 1.1.99.14). Catalysed by glycolate dehydrogenase FAD-linked subunit: DFR86_04860, DFR86_11175.
* Glycolaldehyde <=> Glycolate. Glycolaldehyde + NAD+ + H2O <=> Glycolate + NADH + H+ (R01333, EC 1.2.1.21). Catalysed by lactaldehyde dehydrogenase / glycolaldehyde dehydrogenase: DFR86_10455.
* Acetate <=> Acetyl-CoA. ATP + Acetate + CoA <=> ADP + Acetyl-CoA + Orthophosphate (R00229, EC 6.2.1.13). Catalysed by acetate---CoA ligase (ADP-forming): DFR86_01605.
* Acetate <=> Acetyl adenylate. ATP + Acetate <=> Diphosphate + Acetyl adenylate (R00316, EC 6.2.1.1). Catalysed by acetyl-CoA synthetase: DFR86_00565, DFR86_01030, DFR86_01060, acs, DFR86_10435.
* Acetyl adenylate <=> Acetyl-CoA. Acetyl adenylate + CoA <=> AMP + Acetyl-CoA (R00236, EC 6.2.1.1). Catalysed by acetyl-CoA synthetase: DFR86_00565, DFR86_01030, DFR86_01060, acs, DFR86_10435.
* Methylglyoxal <=> Pyruvate. Methylglyoxal + NAD+ + H2O <=> Pyruvate + NADH + H+ (R00203, EC 1.2.1.22). Catalysed by lactaldehyde dehydrogenase / glycolaldehyde dehydrogenase: DFR86_10455.
* Pyruvate <=> (R)-Lactate. (R)-Lactate + 2 Ferricytochrome c <=> Pyruvate + 2 Ferrocytochrome c + 2 H+ (R00197, EC 1.1.2.4). Catalysed by D-lactate dehydrogenase (cytochrome): DFR86_11170.
* Acetyl phosphate <=> Acetate. Acetyl phosphate + H2O <=> Acetate + Orthophosphate (R00317, EC 3.6.1.7). Catalysed by acylphosphatase: DFR86_09550.
* L-Cysteate <=> 3-Sulfopyruvate. L-Cysteate + 2-Oxoglutarate <=> 3-Sulfopyruvate + L-Glutamate (R02433, EC 2.6.1.1). Catalysed by aspartate aminotransferase: DFR86_09510.
* 3-Sulfinylpyruvate <=> 3-Sulfino-L-alanine. 3-Sulfino-L-alanine + 2-Oxoglutarate <=> 3-Sulfinylpyruvate + L-Glutamate (R02619, EC 2.6.1.1). Catalysed by aspartate aminotransferase: DFR86_09510.
* Taurine <=> Sulfoacetaldehyde. Taurine + 2-Oxoglutarate <=> Sulfoacetaldehyde + L-Glutamate (R01684, EC 2.6.1.55). Catalysed by taurine---2-oxoglutarate transaminase: DFR86_04360.
* Mercaptopyruvate <=> L-Cysteine. L-Cysteine + 2-Oxoglutarate <=> Mercaptopyruvate + Glutamate (R00896, EC 2.6.1.1). Catalysed by aspartate aminotransferase: DFR86_09510.
* Phosphoenolpyruvate <=> Pyruvate. Nucleoside triphosphate + Pyruvate <=> NDP + Phosphoenolpyruvate (R02320, EC 2.7.1.40). Catalysed by pyruvate kinase: pyk.
* Oxaloacetate <=> L-Aspartate. L-Aspartate + H2O + Oxygen <=> Oxaloacetate + Ammonia + Hydrogen peroxide (R00357, EC 1.4.3.16). Catalysed by L-aspartate oxidase: nadB.
* 2-Oxoglutarate <=> Succinyl-CoA. 2-Oxoglutarate + CoA + NAD+ <=> Succinyl-CoA + CO2 + NADH + H+ (R08549, EC 1.2.1.105). Catalysed by dihydrolipoyl dehydrogenase: DFR86_01885, DFR86_05440, DFR86_08380, DFR86_10740.
* D-Glutamate <=> D-Glutamine. D-Glutamine + H2O <=> D-Glutamate + Ammonia (R01579, EC 3.5.1.2). Catalysed by phosphoribosylformylglycinamidine synthase subunit PurQ / glutaminase: purQ.
* 5'-Methylthioadenosine <=> 5'-S-Methyl-5'-thioinosine. 5'-Methylthioadenosine + H2O <=> 5'-S-Methyl-5'-thioinosine + Ammonia (R09660, EC 3.5.4.31). Catalysed by 5-methylthioadenosine/S-adenosylhomocysteine deaminase: DFR86_05525.
* 2-Methylprop-2-enoyl-CoA <=> (S)-3-Hydroxyisobutyryl-CoA. 2-Methylprop-2-enoyl-CoA + H2O <=> (S)-3-Hydroxyisobutyryl-CoA (R04224, EC 4.2.1.17). Catalysed by enoyl-CoA hydratase: DFR86_00595.
* Itaconate <=> Itaconyl-CoA. ATP + Itaconate + CoA <=> ADP + Orthophosphate + Itaconyl-CoA (R02404, EC 6.2.1.5). Catalysed by succinyl-CoA synthetase alpha subunit: sucD; succinyl-CoA synthetase beta subunit: DFR86_10130.
* GDP <=> GTP. GTP + Pyruvate <=> GDP + Phosphoenolpyruvate (R00430, EC 2.7.1.40). Catalysed by pyruvate kinase: pyk.
* GTP <=> 3',5'-Cyclic GMP. GTP <=> 3',5'-Cyclic GMP + Diphosphate (R00434, EC 4.6.1.1). Catalysed by adenylate cyclase, class 2: cyaB (DFR86_06385).
* ATP <=> 3',5'-Cyclic AMP. ATP <=> 3',5'-Cyclic AMP + Diphosphate (R00089, EC 4.6.1.1). Catalysed by adenylate cyclase, class 2: cyaB.
* dATP <=> dADP. dATP + Pyruvate <=> dADP + Phosphoenolpyruvate (R01138, EC 2.7.1.40). Catalysed by pyruvate kinase: pyk.
* dADP <=> dAMP. ATP + dAMP <=> ADP + dADP (R01547, EC 2.7.4.3). Catalysed by adenylate kinase: DFR86_06890; adenylate kinase: DFR86_07700.
* 2-Oxobutanoate <=> Propanoyl-CoA. 2 Oxidized ferredoxin + 2-Oxobutanoate + CoA <=> 2 Reduced ferredoxin + Propanoyl-CoA + CO2 + 2 H+ (R01199, EC 1.2.7.1). Catalysed by pyruvate ferredoxin oxidoreductase alpha subunit: DFR86_00505; pyruvate ferredoxin oxidoreductase beta subunit: DFR86_00500, DFR86_11215; pyruvate ferredoxin oxidoreductase delta subunit: DFR86_00510, DFR86_11205; pyruvate ferredoxin oxidoreductase gamma subunit: DFR86_00515, DFR86_11200.
* D-Fructose 1-phosphate <=> Glycerone phosphate. D-Fructose 1-phosphate <=> Glycerone phosphate + D-Glyceraldehyde (R02568, EC 4.1.2.13). Catalysed by fructose 1,6-bisphosphate aldolase/phosphatase: DFR86_06475; fructose-bisphosphate aldolase, class I: DFR86_08125.
* alpha-D-Glucose <=> beta-D-Glucose (R01602, EC 5.1.3.3). Catalysed by aldose 1-epimerase: DFR86_10600.
* Cytidine <=> Uridine. Cytidine + H2O <=> Uridine + Ammonia (R01878, EC 3.5.4.5). Catalysed by cytidine deaminase: cdd (DFR86_06285).
* Uracil <=> Cytosine. Cytosine + H2O <=> Uracil + Ammonia (R00974, EC 3.5.4.1). Catalysed by cytosine/creatinine deaminase: DFR86_04215, DFR86_04320.
* CDP <=> CMP. ATP + CMP <=> ADP + CDP (R00512, EC 2.7.4.25). Catalysed by CMP/dCMP kinase: DFR86_06905.
* dUDP <=> dUMP. ATP + dUMP <=> ADP + dUDP (R02098, EC 2.7.4.9). Catalysed by dTMP kinase: DFR86_04985.
* L-Serine <=> 5,10-Methylenetetrahydromethanopterin. L-Serine + 5,6,7,8-Tetrahydromethanopterin <=> 5,10-Methylenetetrahydromethanopterin + Glycine + H2O (R09099, EC 2.1.2.1). Catalysed by glycine hydroxymethyltransferase: DFR86_09310.
* Heme <=> Heme O. Heme + H2O + trans,trans-Farnesyl diphosphate <=> Heme O + Diphosphate (R07411, EC 2.5.1.141). Catalysed by heme o synthase: DFR86_08220.
* alpha-D-Ribose 1-phosphate <=> D-Ribose 5-phosphate (R01057, EC 5.4.2.2). Catalysed by phosphomannomutase / phosphoglucomutase: glmM.
* Thiamin diphosphate <=> Thiamin triphosphate. Thiamin diphosphate + ADP <=> Thiamin triphosphate + AMP (R11319, EC 2.7.4.3). Catalysed by adenylate kinase: DFR86_06890.
* Inositol 1-phosphate <=> myo-Inositol. Inositol 1-phosphate + H2O <=> myo-Inositol + Orthophosphate (R01185, EC 3.1.3.25). Catalysed by myo-inositol-1(or 4)-monophosphatase: DFR86_03050.
* Menaquinone <=> Menaquinol. Menaquinone + H+ + NADH <=> Menaquinol + NAD+ (R02964, EC 1.6.5.2). Catalysed by NAD(P)H dehydrogenase (quinone): wrbA (DFR86_10895).
* Links Ubiquinol and Ubiquinone. 2 Ubiquinol + Oxygen + 4 H+ <=> 2 Ubiquinone + 2 H2O + 4 H+ (R11325, EC 7.1.1.7). Catalysed by cytochrome bd ubiquinol oxidase subunit I: DFR86_11270.
* Sucrose <=> D-Glucose + D-Fructose. Sucrose + H2O <=> D-Fructose + D-Glucose (R00801, EC 3.2.1.20). Catalysed by alpha-glucosidase: DFR86_04405.
* D-Glucose + ADP-glucose <=> alpha,alpha-Trehalose. ADP-glucose + D-Glucose <=> alpha,alpha-Trehalose + ADP (R08946, EC 2.4.1.245). Catalysed by trehalose synthase: DFR86_02160.
* UDP-glucose <=> alpha,alpha-Trehalose. UDP-glucose + D-Glucose <=> alpha,alpha-Trehalose + UDP (R11306, EC 2.4.1.245). Catalysed by trehalose synthase: DFR86_02160.
* O-Succinyl-L-homoserine <=> 2-Oxobutanoate. O-Succinyl-L-homoserine + H2O <=> 2-Oxobutanoate + Succinate + Ammonia (R00999, EC 2.5.1.48). Catalysed by cystathionine gamma-synthase: DFR86_03270.
* O-Succinyl-L-homoserine <=> L-Homocysteine. O-Succinyl-L-homoserine + Hydrogen sulfide <=> L-Homocysteine + Succinate (R01288, EC 2.5.1.48). Catalysed by cystathionine gamma-synthase: DFR86_03270.
* Adenosyl cobyrinate hexaamide <=> Adenosyl cobinamide. Adenosyl cobyrinate hexaamide + (R)-1-Aminopropan-2-ol <=> Adenosyl cobinamide + H2O (R05226, EC 3.5.1.90). Catalysed by adenosylcobinamide hydrolase: DFR86_07995.
* dGDP <=> dGTP. dGTP + Pyruvate <=> dGDP + Phosphoenolpyruvate (R01858, EC 2.7.1.40). Catalysed by pyruvate kinase: pyk.
* dCDP <=> dCMP. ATP + dCMP <=> ADP + dCDP (R01665, EC 2.7.4.25). Catalysed by CMP/dCMP kinase: DFR86_06905.
* Formate <=> CO2. Formate + NAD+ <=> H+ + CO2 + NADH (R00519, EC 1.17.1.9). Catalysed by formate dehydrogenase major subunit: DFR86_03860.
* Indole <=> L-Tryptophan. L-Serine + Indole <=> L-Tryptophan + H2O (R00674, EC 4.2.1.20). Catalysed by tryptophan synthase alpha chain: DFR86_09540; tryptophan synthase beta chain: DFR86_04810, DFR86_09545.
* Thiamine <=> 5-(2-Hydroxyethyl)-4-methylthiazole + 4-Amino-5-hydroxymethyl-2-methylpyrimidine. Thiamine + H2O <=> 4-Amino-5-hydroxymethyl-2-methylpyrimidine + 5-(2-Hydroxyethyl)-4-methylthiazole + H+ (R02133, EC 3.5.99.2). Catalysed by thiaminase (transcriptional activator TenA): tenA (DFR86_01720), DFR86_02215.
* 4-Amino-5-aminomethyl-2-methylpyrimidine <=> 4-Amino-5-hydroxymethyl-2-methylpyrimidine. 4-Amino-5-aminomethyl-2-methylpyrimidine + H2O <=> 4-Amino-5-hydroxymethyl-2-methylpyrimidine + Ammonia (R09993, EC 3.5.99.2). Catalysed by thiaminase (transcriptional activator TenA): tenA, DFR86_02215.
* Urea <=> HCO3-. Urea + 2 H2O <=> HCO3- + 2 Ammonia (R13420, EC 3.5.1.5). Catalysed by urease subunit alpha: ureC (DFR86_04335); urease subunit gamma/beta: DFR86_04330.
* Maltose <=> D-Glucose. Maltose + H2O <=> 2 D-Glucose (R00028, EC 3.2.1.20). Catalysed by alpha-glucosidase: DFR86_04405.
* S-Adenosyl-L-homocysteine <=> S-Inosyl-L-homocysteine. S-Adenosyl-L-homocysteine + H2O <=> S-Inosyl-L-homocysteine + Ammonia (R00193, EC 3.5.4.28). Catalysed by 5-methylthioadenosine/S-adenosylhomocysteine deaminase: DFR86_05525.
* 4a-Hydroxytetrahydrobiopterin <=> Dihydrobiopterin. 4a-Hydroxytetrahydrobiopterin <=> Dihydrobiopterin + H2O (R04734, EC 4.2.1.96). Catalysed by 4a-hydroxytetrahydrobiopterin dehydratase: DFR86_02300.
* Reduced FMN <=> Dimethylbenzimidazole. Reduced FMN + Oxygen <=> Dimethylbenzimidazole + D-Erythrose 4-phosphate + H2O (R09083, EC 1.13.11.79). Catalysed by 5,6-dimethylbenzimidazole synthase: bluB (DFR86_01675).
* Reduced FMN <=> Prenylated FMNH2. Dimethylallyl phosphate + Reduced FMN <=> Prenylated FMNH2 + Orthophosphate (R11225, EC 2.5.1.129). Catalysed by flavin prenyltransferase: DFR86_05945.
* Molybdoenzyme molybdenum cofactor <=> Guanylyl molybdenum cofactor. Molybdoenzyme molybdenum cofactor + GTP <=> Guanylyl molybdenum cofactor + Diphosphate (R11581, EC 2.7.7.77). Catalysed by molybdenum cofactor guanylyltransferase: DFR86_05510.
* Molybdoenzyme molybdenum cofactor <=> Cytidylyl molybdenum cofactor. Molybdoenzyme molybdenum cofactor + CTP <=> Cytidylyl molybdenum cofactor + Diphosphate (R11582, EC 2.7.7.76). Catalysed by molybdenum cofactor cytidylyltransferase: DFR86_02990.
* Propanoate <=> Propanoyl-CoA. ATP + Propanoate + CoA <=> ADP + Orthophosphate + Propanoyl-CoA (R00920, EC 6.2.1.13). Catalysed by acetate---CoA ligase (ADP-forming): DFR86_01605.
* Propanoate <=> Propanoyl-CoA. ATP + Propanoate + CoA <=> AMP + Diphosphate + Propanoyl-CoA (R00925, EC 6.2.1.1). Catalysed by acetyl-CoA synthetase: DFR86_00565, DFR86_01030, DFR86_01060, acs, DFR86_10435.
* myo-Inositol 4-phosphate <=> myo-Inositol. myo-Inositol 4-phosphate + H2O <=> myo-Inositol + Orthophosphate (R01186, EC 3.1.3.25). Catalysed by myo-inositol-1(or 4)-monophosphatase: DFR86_03050.
* Creatinine <=> N-Methylhydantoin. Creatinine + H2O <=> N-Methylhydantoin + Ammonia (R02922, EC 3.5.4.21). Catalysed by cytosine/creatinine deaminase: DFR86_04215, DFR86_04320.
* Lactose <=> alpha-D-Glucose + D-Galactose. Lactose + H2O <=> alpha-D-Glucose + D-Galactose (R01678, EC 3.2.1.23). Catalysed by beta-galactosidase: DFR86_03615.
* sn-Glycerol 3-phosphate <=> Glycerone phosphate. sn-Glycerol 3-phosphate + FAD <=> Glycerone phosphate + FADH2 (R00848, EC 1.1.5.3). Catalysed by glycerol-3-phosphate dehydrogenase subunit C: DFR86_01265.
* [Glycine cleavage system H]-N6-octanoyl-L-lysine <=> Dihydrolipoylprotein (R12691). Catalysed by lipoyl synthase: DFR86_10840, DFR86_10975; lipoyl synthase: DFR86_10845.
* N-Acetyl-D-glucosamine 6-phosphate <=> D-Glucosamine 6-phosphate. N-Acetyl-D-glucosamine 6-phosphate + H2O <=> D-Glucosamine 6-phosphate + Acetate (R02059, EC 3.5.1.25). Catalysed by N-acetylglucosamine-6-phosphate deacetylase: nagA (DFR86_04495).
* D-Glucose 6-phosphate <=> D-Fructose 6-phosphate (R00771, EC 5.3.1.9). Catalysed by glucose/mannose-6-phosphate isomerase: DFR86_05180.
* D-Glucose 6-phosphate <=> 1D-myo-Inositol 3-phosphate (R07324, EC 5.5.1.4). Catalysed by myo-inositol-1-phosphate synthase: DFR86_08715, DFR86_09555.
* Lactosylceramide <=> Glucosylceramide. Lactosylceramide + H2O <=> Glucosylceramide + D-Galactose (R03355, EC 3.2.1.23). Catalysed by beta-galactosidase: DFR86_03615.
* Glutathione <=> Cys-Gly. Glutathione + H2O <=> Cys-Gly + L-Glutamate (R00494, EC 3.4.19.13). Catalysed by gamma-glutamyltranspeptidase / glutathione hydrolase: DFR86_08155.
* Cys-Gly <=> Glycine + L-Cysteine. Cys-Gly + H2O <=> L-Cysteine + Glycine (R00899, EC 3.4.11.2). Catalysed by aminopeptidase N: DFR86_01440.
* Glutathione <=> (5-L-Glutamyl)-L-amino acid. Glutathione + L-Amino acid <=> Cys-Gly + (5-L-Glutamyl)-L-amino acid (R01262, EC 2.3.2.2). Catalysed by gamma-glutamyltranspeptidase / glutathione hydrolase: DFR86_08155.
* R-S-Glutathione <=> R-S-Cysteinylglycine. R-S-Glutathione + H2O <=> R-S-Cysteinylglycine + L-Glutamate (R03916, EC 2.3.2.2). Catalysed by gamma-glutamyltranspeptidase / glutathione hydrolase: DFR86_08155.
* R-S-Cysteinylglycine <=> S-Substituted L-cysteine. R-S-Cysteinylglycine + H2O <=> S-Substituted L-cysteine + Glycine (R04951, EC 3.4.11.2). Catalysed by aminopeptidase N: DFR86_01440.
* L-Asparagine <=> L-Aspartate. L-Asparagine + H2O <=> L-Aspartate + Ammonia (R00485, EC 3.5.1.1). Catalysed by L-asparaginase / beta-aspartyl-peptidase: DFR86_03355.
* D-Ribose <=> D-Ribose 5-phosphate. ATP + D-Ribose <=> ADP + D-Ribose 5-phosphate (R01051, EC 2.7.1.15). Catalysed by ribokinase: DFR86_02910.
* ADP-ribose <=> D-Ribose 5-phosphate. ADP-ribose + H2O <=> AMP + D-Ribose 5-phosphate (R01054, EC 3.6.1.13, 3.6.1.-). Catalysed by ADP-ribose diphosphatase: DFR86_02410.
* 5-Methylcytosine <=> Thymine. 5-Methylcytosine + H2O <=> Thymine + Ammonia (R01411, EC 3.5.4.1). Catalysed by cytosine/creatinine deaminase: DFR86_04215, DFR86_04320.
* (R)-S-Lactoylglutathione <=> (R)-Lactate. (R)-S-Lactoylglutathione + H2O <=> Glutathione + (R)-Lactate (R01736, EC 3.1.2.6). Catalysed by hydroxyacylglutathione hydrolase: DFR86_04775, DFR86_10350.
* O-Acetyl-L-homoserine <=> L-Homocysteine. O-Acetyl-L-homoserine + Thiosulfate + Thioredoxin + H+ <=> L-Homocysteine + Sulfite + Thioredoxin disulfide + Acetate (R02026). Catalysed by cystathionine gamma-synthase: DFR86_03270.
* (S)-Lactaldehyde <=> (S)-Lactate. (S)-Lactaldehyde + NAD+ + H2O <=> (S)-Lactate + NADH + H+ (R01446, EC 1.2.1.22). Catalysed by lactaldehyde dehydrogenase / glycolaldehyde dehydrogenase: DFR86_10455.
* Deoxycytidine <=> Deoxyuridine. Deoxycytidine + H2O <=> Deoxyuridine + Ammonia (R02485, EC 3.5.4.5). Catalysed by cytidine deaminase: cdd.
* beta-D-Fructose 6-phosphate <=> alpha-D-Glucose 6-phosphate. alpha-D-Glucose 6-phosphate <=> beta-D-Fructose 6-phosphate (R02740, EC 5.3.1.9). Catalysed by glucose/mannose-6-phosphate isomerase: DFR86_05180.
* 2-Deoxy-D-ribose 5-phosphate <=> Deoxyribose. 2-Deoxy-D-ribose 5-phosphate + ADP <=> Deoxyribose + ATP (R02750, EC 2.7.1.15). Catalysed by ribokinase: DFR86_02910.
* 3-Oxoacyl-[acyl-carrier protein] <=> (3R)-3-Hydroxyacyl-[acyl-carrier protein]. (3R)-3-Hydroxyacyl-[acyl-carrier protein] + NADP+ <=> 3-Oxoacyl-[acyl-carrier protein] + NADPH + H+ (R02767, EC 1.1.1.100). Catalysed by 3-oxoacyl-[acyl-carrier protein] reductase: DFR86_09905.
* Vinylacetyl-CoA <=> Crotonoyl-CoA (R03031, EC 5.3.3.3). Catalysed by 4-hydroxybutyryl-CoA dehydratase / vinylacetyl-CoA-Delta-isomerase: DFR86_01545.
* O-Acetyl-L-homoserine <=> L-Cystathionine. O-Acetyl-L-homoserine + L-Cysteine <=> L-Cystathionine + Acetate (R03217, EC 2.5.1.48). Catalysed by cystathionine gamma-synthase: DFR86_03270.
* Carbamate <=> Carbamoyl phosphate. ATP + Carbamate <=> ADP + Carbamoyl phosphate (R01395, EC 6.3.5.5). Catalysed by carbamoyl-phosphate synthase large subunit: carB; carbamoyl-phosphate synthase small subunit: carA.
* L-Selenocysteine <=> L-Alanine + Hydrogen selenide. L-Selenocysteine + Reduced acceptor <=> Hydrogen selenide + L-Alanine + Acceptor (R03599, EC 4.4.1.16). Catalysed by cysteine desulfurase / selenocysteine lyase: DFR86_02645.
* Phylloquinone <=> Phylloquinol. Phylloquinone + NADH + H+ <=> Phylloquinol + NAD+ (R03816, EC 1.6.5.2). Catalysed by NAD(P)H dehydrogenase (quinone): wrbA.
* Glutaminyl-tRNA <=> L-Glutamyl-tRNA(Gln). Glutaminyl-tRNA + L-Glutamate + Orthophosphate + ADP <=> L-Glutamyl-tRNA(Gln) + L-Glutamine + ATP + H2O (R03905, EC 6.3.5.7). Catalysed by aspartyl-tRNA(Asn)/glutamyl-tRNA(Gln) amidotransferase subunit B: gatB (DFR86_06290); aspartyl-tRNA(Asn)/glutamyl-tRNA(Gln) amidotransferase subunit C: gatC (DFR86_09800); glutamyl-tRNA(Gln) amidotransferase subunit E: gatE (DFR86_09695); glutamyl-tRNA(Gln) amidotransferase subunit D: gatD (DFR86_09700).
* 2-Hydroxyglutarate <=> 2-Hydroxyglutaryl-CoA. Acetyl-CoA + 2-Hydroxyglutarate <=> Acetate + 2-Hydroxyglutaryl-CoA (R04000, EC 2.8.3.12). Catalysed by glutaconate CoA-transferase, subunit A: DFR86_07460; glutaconate CoA-transferase, subunit B: DFR86_07465.
* 3-Hydroxyisovaleryl-CoA <=> 3-Methylcrotonyl-CoA. 3-Hydroxyisovaleryl-CoA <=> 3-Methylcrotonyl-CoA + H2O (R04137, EC 4.2.1.17). Catalysed by enoyl-CoA hydratase: DFR86_00595.
* (2S,3S)-3-Hydroxy-2-methylbutanoyl-CoA <=> 2-Methylbut-2-enoyl-CoA. (2S,3S)-3-Hydroxy-2-methylbutanoyl-CoA <=> 2-Methylbut-2-enoyl-CoA + H2O (R04204, EC 4.2.1.17). Catalysed by enoyl-CoA hydratase: DFR86_00595.
* Phenylpropanoate <=> cis-3-(Carboxy-ethyl)-3,5-cyclo-hexadiene-1,2-diol. Phenylpropanoate + Oxygen + NADH + H+ <=> cis-3-(Carboxy-ethyl)-3,5-cyclo-hexadiene-1,2-diol + NAD+ (R06782, EC 1.14.12.19). Catalysed by 3-phenylpropionate/trans-cinnamate dioxygenase ferredoxin reductase component: DFR86_00625.
* L-Selenocysteine <=> L-Selenocystathionine. O-Phosphorylhomoserine + L-Selenocysteine <=> L-Selenocystathionine + Orthophosphate (R04944, EC 2.5.1.48). Catalysed by cystathionine gamma-synthase: DFR86_03270.
* Selenohomocysteine <=> L-Selenomethionine. Selenohomocysteine + 5-Methyltetrahydropteroyltri-L-glutamate <=> L-Selenomethionine + Tetrahydropteroyltri-L-glutamate (R09365, EC 2.1.1.14). Catalysed by 5-methyltetrahydropteroyltriglutamate--homocysteine methyltransferase: DFR86_06090, DFR86_06095.
* L-Selenocysteine <=> L-Selenocystathionine. O-Succinyl-L-homoserine + L-Selenocysteine <=> L-Selenocystathionine + Succinate (R04946, EC 2.5.1.48). Catalysed by cystathionine gamma-synthase: DFR86_03270.
* (R)-Lipoate <=> Lipoyl-AMP. ATP + (R)-Lipoate <=> Diphosphate + Lipoyl-AMP (R07770, EC 6.3.1.20). Catalysed by lipoate---protein ligase: DFR86_01115, DFR86_10835.
* (R)-Lipoate <=> Enzyme N6-(lipoyl)lysine. ATP + (R)-Lipoate + [Lipoyl-carrier protein]-L-lysine <=> Protein N6-(lipoyl)lysine + AMP + Diphosphate (R11143, EC 6.3.1.20). Catalysed by lipoate---protein ligase: DFR86_01115, DFR86_10835.
* (R)-Lipoate <=> Lipoylprotein. ATP + (R)-Lipoate + Glycine cleavage system H <=> Lipoylprotein + AMP + Diphosphate (R12433, EC 6.3.1.20). Catalysed by lipoate---protein ligase: DFR86_01115, DFR86_10835.
* Dihydrolipoate <=> Dihydrolipoyl-AMP. ATP + Dihydrolipoate <=> Dihydrolipoyl-AMP + Diphosphate (R12434). Catalysed by lipoate---protein ligase: DFR86_01115, DFR86_10835.

[Other genes on the map]
* DFR86_03425: plasma-membrane proton-efflux P-type ATPase [K01535; EC 7.1.2.1]
* DFR86_08660: hypothetical protein [K02121]
* DFR86_08635: V-type ATP synthase subunit K [K02124]
* DFR86_01295: cytochrome B6 [K24009; EC 7.1.1.4]
* DFR86_04800: hypothetical protein [K24009; EC 7.1.1.4]

[Modules complete in this genome]
* Tryptophan biosynthesis, chorismate => tryptophan (M00023)
* C10-C20 isoprenoid biosynthesis, bacteria (M00364)
* C10-C20 isoprenoid biosynthesis, archaea (M00365)
* Lysine biosynthesis, mediated by LysW, 2-aminoadipate => lysine (M00031)
* Adenine ribonucleotide biosynthesis, IMP => ADP,ATP (M00049)
* Succinate dehydrogenase, prokaryotes (M00149)
* Citrate cycle, first carbon oxidation, oxaloacetate => 2-oxoglutarate (M00010)
* Citrate cycle, second carbon oxidation, 2-oxoglutarate => oxaloacetate (M00011)
* Glycolysis, core module involving three-carbon compounds (M00002)
* PRPP biosynthesis, ribose-5P => PRPP (M00005)
* Hydroxypropionate-hydroxybutylate cycle (M00375)
* Citrate cycle (TCA cycle, Krebs cycle) (M00009)
* C5 isoprenoid biosynthesis, mevalonate pathway (M00095)
* Propanoyl-CoA metabolism, propanoyl-CoA => succinyl-CoA (M00741)
* Ornithine biosynthesis, mediated by LysW, glutamate => ornithine (M00763)
* Pentose phosphate pathway, archaea, fructose-6P => ribose-5P (M00580)
* Leucine biosynthesis, 2-oxoisovalerate => 2-oxoisocaproate (M00432)
* CAM (Crassulacean acid metabolism), dark (M00168)
* Pyruvate oxidation, pyruvate => acetyl-CoA (M00307)
* dTDP-L-Rha biosynthesis, Glc-1P => dTDP-L-Rha (M00793)
* Molybdenum cofactor biosynthesis, GTP => molybdenum cofactor (M00880)
* UDP-GlcNAc biosynthesis, prokaryotes, Fru-6P => UDP-GlcNAc (M00909)
* Pyridoxal phosphate biosynthesis, R5P + glyceraldehyde-3P + glutamine => pyridoxal-P (M00916)
* Thiamine biosynthesis, archaea, AIR (+ NAD+) => TMP/TPP (M00896)
* UDP-GalNAc biosynthesis, Fru-6P => UDP-GalNAc (M01002)
* Methylcitrate cycle (M00982)
* GDP-Man biosynthesis, Fru-6P => GDP-Man (M01000)

[Related pathways]
* Glycolysis / Gluconeogenesis; Citrate cycle (TCA cycle); Pentose phosphate pathway; Pentose and glucuronate interconversions; Fructose and mannose metabolism; Galactose metabolism; Fatty acid biosynthesis; Fatty acid degradation; Ubiquinone and other terpenoid-quinone biosynthesis; Oxidative phosphorylation; Arginine biosynthesis; Purine metabolism; Pyrimidine metabolism; Alanine, aspartate and glutamate metabolism; Glycine, serine and threonine metabolism; Monobactam biosynthesis; Cysteine and methionine metabolism; Valine, leucine and isoleucine degradation; Valine, leucine and isoleucine biosynthesis; Lysine biosynthesis; Lysine degradation; Arginine and proline metabolism; Histidine metabolism; Tyrosine metabolism; Phenylalanine metabolism; Benzoate degradation; Tryptophan metabolism; Phenylalanine, tyrosine and tryptophan biosynthesis; Novobiocin biosynthesis; beta-Alanine metabolism; Taurine and hypotaurine metabolism; Selenocompound metabolism; Cyanoamino acid metabolism; Glutathione metabolism; Starch and sucrose metabolism; Other glycan degradation; Amino sugar and nucleotide sugar metabolism; Streptomycin biosynthesis; Polyketide sugar unit biosynthesis; Acarbose and validamycin biosynthesis; Teichoic acid biosynthesis; Glycerolipid metabolism; Inositol phosphate metabolism; Glycerophospholipid metabolism; Sphingolipid metabolism; Pyruvate metabolism; Aminobenzoate degradation; Glyoxylate and dicarboxylate metabolism; Nitrotoluene degradation; Propanoate metabolism; Butanoate metabolism; C5-Branched dibasic acid metabolism; One carbon pool by folate; Methane metabolism; Carbon fixation by Calvin cycle; Other carbon fixation pathways; Thiamine metabolism; Riboflavin metabolism; Vitamin B6 metabolism; Nicotinate and nicotinamide metabolism; Pantothenate and CoA biosynthesis; Biotin metabolism; Lipoic acid metabolism; Folate biosynthesis; Porphyrin metabolism; Terpenoid backbone biosynthesis; Carotenoid biosynthesis; Pinene, camphor and geraniol degradation; Nitrogen metabolism; Sulfur metabolism
